One subsystem of AGORA2 Escherichia coli KTE221, a genome-scale metabolic model of Escherichia coli KTE221, version 2.01: 21 reactions and 14 genes.

1. adenosylcobinamide amidohydrolase, EC 3.5.1.90
   adenosyl-cobyric acid + 1-Aminopropan-2-ol <-> Adenosyl cobinamide + Water  (cytosol)
   Genes: WP_001307158.1
   MetaNetX MNXR81558

2. Adenosyl cobinamide kinase, EC 2.7.1.156
   Adenosyl cobinamide + ATP -> Adenosyl cobinamide phosphate + ADP + proton  (cytosol)
   Genes: A17G_RS06600 or (A17G_RS22620 or WP_000951786.1)
   MetaNetX MNXR81559

3. Adenosyl cobinamide phosphate guanyltransferase, EC 2.7.1.156
   Adenosyl cobinamide phosphate + GTP + proton -> Adenosine-GDP-cobinamide + Diphosphate  (cytosol)
   Genes: 1181767.3.2475_35.peg
   MetaNetX MNXR356

4. Adenosylcobalamin 5-phosphate synthase, EC 3.1.3.73
   Adenosine-GDP-cobinamide + N1-(alpha-D-ribosyl)-5,6-dimethylbenzimidazole -> Adenosylcobalamin + GMP + proton  (cytosol)
   Genes: 1181767.3.2474_37.peg
   MetaNetX MNXR81563

5. cob(I)alamin adenosyltransferase, EC 2.5.1.17
   ATP + Cob(I)alamin + proton <-> Adenosylcobalamin + triphosphate(5-)  (cytosol)
   MetaNetX MNXR81874

6. Cobinamide adenyltransferase, EC 2.5.1.17
   ATP + Cobinamide + proton <-> Adenosyl cobinamide + triphosphate(5-)  (cytosol)
   Genes: A17G_RS11055
   MetaNetX MNXR81868

7. Adenosyl cobinamide kinase (GTP), EC 2.7.1.156
   Adenosyl cobinamide + GTP -> Adenosyl cobinamide phosphate + GDP + proton  (cytosol)
   Genes: A17G_RS06600 or (WP_000951786.1 or A17G_RS22620)
   MetaNetX MNXR85460

8. adenosylcobinamide-phosphate synthase, EC 6.3.1.10
   adenosyl-cobyric acid + 1-Aminopropan-2-ol + ATP -> Adenosyl cobinamide + ADP + proton + hydrogenphosphate  (cytosol)
   Genes: 1181767.3.1404.peg
   MetaNetX MNXR81553

9. adenosylcobinamide-phosphate synthase, EC 6.3.1.10
   adenosyl-cobyric acid + D-1-Aminopropan-2-ol O-phosphate + ATP -> Adenosyl cobinamide phosphate + ADP + proton + hydrogenphosphate  (cytosol)
   Genes: 1181767.3.1404.peg
   MetaNetX MNXR469

10. precorrin-4 C11-methyltransferase, EC 2.1.1.133
   S-Adenosyl-L-methionine + cobalt-precorrin 4 -> S-Adenosyl-L-homocysteine + cobalt-precorrin 5 + proton  (cytosol)
   MetaNetX MNXR68568

11. S adenosyl L methionine precorrin 1 C methyltransferase
   S-Adenosyl-L-methionine + Precorrin 1 <-> S-Adenosyl-L-homocysteine + dihydrosirohydrochlorin  (cytosol)
   Genes: A17G_RS21475
   MetaNetX MNXR6043

12. S adenosyl L methionine uroporphyrinogen III C methyltransferase
   S-Adenosyl-L-methionine + Uroporphyrinogen III <-> S-Adenosyl-L-homocysteine + proton + Precorrin 1  (cytosol)
   Genes: A17G_RS21475
   MetaNetX MNXR5475

13. sirohydrochlorin dehydrogenase (NAD), EC 1.3.1.76, 2.1.1.107
   dihydrosirohydrochlorin + Nicotinamide adenine dinucleotide -> proton + Nicotinamide adenine dinucleotide - reduced + sirohydrochlorin  (cytosol)
   Genes: 1181767.3.3974_1.peg or 1181767.3.3974_1.peg
   MetaNetX MNXR69898

14. sirohydrochlorin ferrochelatase, EC 2.1.1.107, 1.3.1.76, 4.99.1.4
   Fe2+ + sirohydrochlorin -> 3 proton + Siroheme  (cytosol)
   Genes: A17G_RS21475
   MetaNetX MNXR69900

15. precorrin-5 C1-methyltransferase, EC 2.1.1.-
   S-Adenosyl-L-methionine + cobalt-precorrin 5 + Water -> Acetaldehyde + S-Adenosyl-L-homocysteine + cobalt-precorrin 6 + proton  (cytosol)
   MetaNetX MNXR68569

16. Oxygen Independent coproporphyrinogen-III oxidase, EC 1.3.99.22
   2 S-Adenosyl-L-methionine + Coproporphyrinogen III -> 2 Carbon dioxide + 2 5-Deoxyadenosine + 2 L-methionine + Protoporphyrinogen IX  (cytosol)
   Genes: A17G_RS18925
   MetaNetX MNXR1273

17. protoporphyrinogen oxidase (anaerobic), EC 1.3.3.4
   3 Fumarate + Protoporphyrinogen IX -> Protoporphyrin + 3 Succinate  (cytosol)
   Genes: A17G_RS19005
   MetaNetX MNXR69778

18. cob(II)yrinic acid a,c-diamide reductase, EC 1.16.8.1
   2 Cob(II)yrinate a,c diamide + Nicotinamide adenine dinucleotide - reduced -> 2 Cob(I)yrinate a,c diamide + proton + Nicotinamide adenine dinucleotide  (cytosol)
   MetaNetX MNXR71302

19. cob(I)yrinic acid a,c-diamide adenosyltransferase, EC 2.5.1.17
   ATP + Cob(I)yrinate a,c diamide + proton -> Adenosyl cobyrinate diamide + triphosphate(5-)  (cytosol)
   Genes: 1181767.3.1545_29.peg
   MetaNetX MNXR82082

20. L threonine kinase, EC 2.7.1.177
   ATP + L-threonine -> ADP + proton + L-Threonine O-3-phosphate  (cytosol)
   MetaNetX MNXR27465

21. alpha-ribazole 5-phosphate phosphatase, EC 3.1.3.-
   N1-(5-Phospho-alpha-D-ribosyl)-5,6-dimethylbenzimidazole + Water -> hydrogenphosphate + N1-(alpha-D-ribosyl)-5,6-dimethylbenzimidazole  (cytosol)
   Genes: A17G_RS14025
   MetaNetX MNXR4671

Genes: 1181767.3.2475_35.peg, WP_001307158.1, 1181767.3.1404.peg, A17G_RS06600, A17G_RS22620, WP_000951786.1, 1181767.3.2474_37.peg, A17G_RS11055, A17G_RS18925, 1181767.3.1545_29.peg, A17G_RS21475, A17G_RS19005, A17G_RS14025, 1181767.3.3974_1.peg

Subsystem: Vitamin B12 metabolism